bin_7_unicycler (gzampieri/coco_paper): Pentose phosphate pathway
Organism: an organism or community that the file does not name
7 reactions and 8 genes.
The model file names no subsystems; reactions are grouped by the subsystem or pathway that their identifiers have in BiGG, VMH, KEGG or MetaCyc, so a group may be only a fragment of its pathway.

reaction | equation | compartment | EC | gene rule | PMID
Ribose-5-phosphate isomerase | Alpha-D-Ribose 5-phosphate <-> D-Ribulose 5-phosphate | cytosol | 5.3.1.6 | bin_7_unicycler__4_17 | -
Ribulose 5-phosphate 3-epimerase | D-Ribulose 5-phosphate <-> D-Xylulose 5-phosphate | cytosol | 5.1.3.1 | bin_7_unicycler__1_128 | -
Transketolase | Alpha-D-Ribose 5-phosphate + D-Xylulose 5-phosphate <-> Glyceraldehyde 3-phosphate + Sedoheptulose 7-phosphate | cytosol | 2.2.1.1 | bin_7_unicycler__4_64 or (bin_7_unicycler__4_64 and bin_7_unicycler__4_65) | -
Transaldolase | Glyceraldehyde 3-phosphate + Sedoheptulose 7-phosphate <-> D-Erythrose 4-phosphate + D-Fructose 6-phosphate | cytosol | 2.2.1.2 | bin_7_unicycler__4_7 | -
Sedoheptulose 1,7-bisphosphate D-glyceraldehyde-3-phosphate-lyase | Sedoheptulose 1,7-bisphosphate <-> Dihydroxyacetone phosphate + D-Erythrose 4-phosphate | cytosol | 4.1.2.13 | bin_7_unicycler__9_47 or bin_7_unicycler__9_52 | -
Transketolase | D-Erythrose 4-phosphate + D-Xylulose 5-phosphate <-> D-Fructose 6-phosphate + Glyceraldehyde 3-phosphate | cytosol | 2.2.1.1 | bin_7_unicycler__4_64 or (bin_7_unicycler__4_64 and bin_7_unicycler__4_65) | -
Phosphofructokinase (s7p) | ATP + Sedoheptulose 7-phosphate -> ADP + H+ + Sedoheptulose 1,7-bisphosphate | cytosol | 2.7.1.11 | bin_7_unicycler__6_16 | -

Genes: bin_7_unicycler__9_47, bin_7_unicycler__9_52, bin_7_unicycler__6_16, bin_7_unicycler__1_128, bin_7_unicycler__4_17, bin_7_unicycler__4_7, bin_7_unicycler__4_64, bin_7_unicycler__4_65